AGORA2 Staphylococcus aureus M1016: Biotin metabolism
Organism: Staphylococcus aureus M1016
4 reactions and 5 genes.

- L-alanine + proton + Pimeloyl-CoA <-> 8-Amino-7-oxononanoate + Carbon dioxide + Coenzyme A in the cytosol. 8-amino-7-oxononanoate synthase (EC 2.3.1.47), no gene assigned.
- 8-Amino-7-oxononanoate + S-Adenosyl-L-methionine <-> S-Adenosyl-4-methylthio-2-oxobutanoate + 7,8-Diaminononanoate in the cytosol. adenosylmethionine-8-amino-7-oxononanoate transaminase (EC 2.6.1.62), encoded by 1158710.3.1933.peg.
- Holocarboxylase (biotin covalent bound to Lys residue of apoC) + ATP + Bicarbonate -> ADP + Carboxybiotin-carboxyl-carrier protein + proton + hydrogenphosphate in the cytosol. biotin-carboxyl-carrier-protein:carbon-dioxide ligase (ADP-forming), encoded by U57_RS08985 and U57_RS09335 and U57_RS09330 and unknown gene.
- S-Adenosyl-L-methionine + Dethiobiotin + Sulfur -> Biotin + 5-Deoxyadenosine + proton + L-methionine in the cytosol. Biotin synthase (EC 2.8.1.6), encoded by 1158710.3.1932.peg.